# Folate biosynthesis - Campylobacter coli RM4661
KEGG pathway ccy00790
Organism: Campylobacter coli RM4661 (Prokaryotes > Bacteria > Campylobacterota > Campylobacter)
The steps and any description are KEGG's general ones. This genome's genes are matched to them by orthology.
Class: Metabolism > Metabolism of cofactors and vitamins

PreQ1 biosynthesis, GTP => 7-Aminomethyl-7-deazaguanine (module M00988, complete in this genome):
Step 1: GTP => Formamidopyrimidine nucleoside triphosphate. GTP + H2O <=> Formamidopyrimidine nucleoside triphosphate (R00428, EC 3.5.4.16). Catalysed by GTP cyclohydrolase IA: YSS_09200; GTP cyclohydrolase I: YSS_03265.
Step 2: Formamidopyrimidine nucleoside triphosphate => 2,5-Diaminopyrimidine nucleoside triphosphate. Formamidopyrimidine nucleoside triphosphate + H2O <=> 2,5-Diaminopyrimidine nucleoside triphosphate + Formate (R05046, EC 3.5.4.16). Catalysed by GTP cyclohydrolase IA: YSS_09200; GTP cyclohydrolase I: YSS_03265.
Step 3: 2,5-Diaminopyrimidine nucleoside triphosphate <=> 2,5-Diamino-6-(5'-triphosphoryl-3',4'-trihydroxy-2'-oxopentyl)-amino-4-oxopyrimidine (R05048, EC 3.5.4.16). Catalysed by GTP cyclohydrolase IA: YSS_09200; GTP cyclohydrolase I: YSS_03265.
Step 4: 2,5-Diamino-6-(5'-triphosphoryl-3',4'-trihydroxy-2'-oxopentyl)-amino-4-oxopyrimidine => 7,8-Dihydroneopterin 3'-triphosphate. 7,8-Dihydroneopterin 3'-triphosphate + H2O <=> 2,5-Diamino-6-(5'-triphosphoryl-3',4'-trihydroxy-2'-oxopentyl)-amino-4-oxopyrimidine (R04639, EC 3.5.4.16). Catalysed by GTP cyclohydrolase IA: YSS_09200; GTP cyclohydrolase I: YSS_03265.
Step 5: 7,8-Dihydroneopterin 3'-triphosphate => 6-Carboxy-5,6,7,8-tetrahydropterin. 7,8-Dihydroneopterin 3'-triphosphate + H2O <=> 6-Carboxy-5,6,7,8-tetrahydropterin + Acetaldehyde + Triphosphate (R09959, EC 4.1.2.50). Catalysed by 6-pyruvoyltetrahydropterin/6-carboxytetrahydropterin synthase: YSS_08710.
Step 6: 6-Carboxy-5,6,7,8-tetrahydropterin => 7-Carboxy-7-carbaguanine. 6-Carboxy-5,6,7,8-tetrahydropterin <=> 7-Carboxy-7-carbaguanine + Ammonia (R10002, EC 4.3.99.3). Catalysed by 7-carboxy-7-deazaguanine synthase: YSS_08715.
Step 7: 7-Carboxy-7-carbaguanine => 7-Cyano-7-carbaguanine. 2 ATP + Ammonia + 7-Carboxy-7-carbaguanine <=> 2 AMP + 2 Diphosphate + 7-Cyano-7-carbaguanine (R09978, EC 6.3.4.20). Catalysed by 7-cyano-7-deazaguanine synthase: YSS_00095.
Step 8: 7-Cyano-7-carbaguanine => 7-Aminomethyl-7-carbaguanine. 7-Aminomethyl-7-carbaguanine + 2 NADP+ <=> 7-Cyano-7-carbaguanine + 2 NADPH + 2 H+ (R07605, EC 1.7.1.13). Catalysed by 7-cyano-7-deazaguanine reductase: YSS_09795.

Molybdenum cofactor biosynthesis, GTP => molybdenum cofactor (module M00880, complete in this genome):
Step 1: GTP => (8S)-3',8-Cyclo-7,8-dihydroguanosine 5'-triphosphate. GTP + S-Adenosyl-L-methionine + Reduced acceptor <=> (8S)-3',8-Cyclo-7,8-dihydroguanosine 5'-triphosphate + 5'-Deoxyadenosine + L-Methionine + Acceptor (R09394, EC 4.1.99.22). Catalysed by GTP 3',8-cyclase: YSS_08720.
Step 2: (8S)-3',8-Cyclo-7,8-dihydroguanosine 5'-triphosphate => Precursor Z. (8S)-3',8-Cyclo-7,8-dihydroguanosine 5'-triphosphate + H2O <=> Precursor Z + Diphosphate (R11372, EC 4.6.1.17). Catalysed by cyclic pyranopterin monophosphate synthase: YSS_08425.
Step 3: Precursor Z => Molybdopterin. Precursor Z + 2 Thiocarboxy-[sulfur-carrier protein] <=> Molybdopterin + 2 Sulfur-carrier protein (R09395, EC 2.8.1.12). Catalysed by molybdopterin synthase catalytic subunit: YSS_08095.
Step 4: Molybdopterin => Adenylated molybdopterin. ATP + Molybdopterin <=> Diphosphate + Adenylated molybdopterin (R09726, EC 2.7.7.75). Catalysed by molybdopterin adenylyltransferase: YSS_03365.
Step 5: Adenylated molybdopterin => Molybdoenzyme molybdenum cofactor. Adenylated molybdopterin + Molybdate <=> Molybdoenzyme molybdenum cofactor + AMP + H2O (R09735, EC 2.10.1.1). Catalysed by molybdopterin molybdotransferase: YSS_04700, YSS_08100.

Tetrahydrofolate biosynthesis, GTP => THF (module M00126, partly present):
Step 1: GTP => Formamidopyrimidine nucleoside triphosphate. Reaction R00428 (YSS_09200, YSS_03265), as in step 1 of module M00988.
Step 2: Formamidopyrimidine nucleoside triphosphate => 2,5-Diaminopyrimidine nucleoside triphosphate. Reaction R05046 (YSS_09200, YSS_03265), as in step 2 of module M00988.
Step 3: 2,5-Diaminopyrimidine nucleoside triphosphate => 2,5-Diamino-6-(5'-triphosphoryl-3',4'-trihydroxy-2'-oxopentyl)-amino-4-oxopyrimidine. Reaction R05048 (YSS_09200, YSS_03265), as in step 3 of module M00988.
Step 4: 2,5-Diamino-6-(5'-triphosphoryl-3',4'-trihydroxy-2'-oxopentyl)-amino-4-oxopyrimidine => 7,8-Dihydroneopterin 3'-triphosphate. Reaction R04639 (YSS_09200, YSS_03265), as in step 4 of module M00988.
Step 5: 7,8-Dihydroneopterin 3'-triphosphate => Dihydroneopterin phosphate. Reaction R04638. No gene is listed for this step.
Step 6: Dihydroneopterin phosphate => 7,8-Dihydroneopterin. Reaction R04621. No gene is listed for this step.
Step 7: 7,8-Dihydroneopterin => 6-(Hydroxymethyl)-7,8-dihydropterin. 7,8-Dihydroneopterin <=> Glycolaldehyde + 6-(Hydroxymethyl)-7,8-dihydropterin (R03504, EC 4.1.2.25). Catalysed by 7,8-dihydroneopterin aldolase/epimerase/oxygenase: YSS_01560.
Step 8: 6-(Hydroxymethyl)-7,8-dihydropterin => 6-Hydroxymethyl-7,8-dihydropterin diphosphate. ATP + 6-(Hydroxymethyl)-7,8-dihydropterin <=> AMP + 6-Hydroxymethyl-7,8-dihydropterin diphosphate (R03503, EC 2.7.6.3). Catalysed by 2-amino-4-hydroxy-6-hydroxymethyldihydropteridine diphosphokinase: YSS_00340.
Step 9: From the product of step 7: 6-(Hydroxymethyl)-7,8-dihydropterin => Dihydropteroate. 6-(Hydroxymethyl)-7,8-dihydropterin + 4-Aminobenzoate <=> Dihydropteroate + H2O (R03066, EC 2.5.1.15). Catalysed by dihydropteroate synthase: YSS_06885.
Step 10: From the product of step 8: 6-Hydroxymethyl-7,8-dihydropterin diphosphate => Dihydropteroate. 6-Hydroxymethyl-7,8-dihydropterin diphosphate + 4-Aminobenzoate <=> Diphosphate + Dihydropteroate (R03067, EC 2.5.1.15). Catalysed by dihydropteroate synthase: YSS_06885.
Step 11: Dihydropteroate => Dihydrofolate. ATP + Dihydropteroate + L-Glutamate <=> ADP + Orthophosphate + Dihydrofolate (R02237, EC 6.3.2.12, 6.3.2.17). Catalysed by dihydrofolate synthase / folylpolyglutamate synthase: YSS_05890.
Step 12: Dihydrofolate <=> Tetrahydrofolate. Reaction R00936 or R00939. No gene is listed for this step.

Further reactions:
- GTP => 2,5-Diamino-6-(5-phospho-D-ribosylamino)pyrimidin-4(3H)-one. GTP + 4 H2O <=> Formate + 2,5-Diamino-6-(5-phospho-D-ribosylamino)pyrimidin-4(3H)-one + 2 Orthophosphate (R00425, EC 3.5.4.25). Catalysed by GTP cyclohydrolase II: YSS_05375; 3,4-dihydroxy 2-butanone 4-phosphate synthase / GTP cyclohydrolase II: YSS_06950.
- 7,8-Dihydroneopterin 3'-triphosphate => 6-Pyruvoyltetrahydropterin. 7,8-Dihydroneopterin 3'-triphosphate <=> 6-Pyruvoyltetrahydropterin + Triphosphate (R04286, EC 4.2.3.12). Catalysed by 6-pyruvoyltetrahydropterin/6-carboxytetrahydropterin synthase: YSS_08710.
- 7,8-Dihydroneopterin => 7,8-Dihydroxanthopterin. 7,8-Dihydroneopterin + Oxygen <=> 7,8-Dihydroxanthopterin + Formate + Glycolaldehyde (R11037, EC 1.13.11.81). Catalysed by 7,8-dihydroneopterin aldolase/epimerase/oxygenase: YSS_01560.
- 7,8-Dihydroneopterin <=> 7,8-Dihydromonapterin (R11073, EC 5.1.99.8). Catalysed by 7,8-dihydroneopterin aldolase/epimerase/oxygenase: YSS_01560.
- Tetrahydrofolate <=> THF-L-glutamate. ATP + Tetrahydrofolate + L-Glutamate <=> ADP + Orthophosphate + THF-L-glutamate (R00942, EC 6.3.2.17). Catalysed by dihydrofolate synthase / folylpolyglutamate synthase: YSS_05890.
- Molybdoenzyme molybdenum cofactor => Guanylyl molybdenum cofactor. Molybdoenzyme molybdenum cofactor + GTP <=> Guanylyl molybdenum cofactor + Diphosphate (R11581, EC 2.7.7.77). Catalysed by molybdenum cofactor guanylyltransferase: YSS_07315.
- Chorismate => 4-Amino-4-deoxychorismate. Chorismate + L-Glutamine <=> 4-Amino-4-deoxychorismate + L-Glutamate (R01716, EC 2.6.1.85). Catalysed by para-aminobenzoate synthetase component II: YSS_04685; para-aminobenzoate synthetase / 4-amino-4-deoxychorismate lyase: YSS_04680.
- 4-Amino-4-deoxychorismate => 4-Aminobenzoate. 4-Amino-4-deoxychorismate <=> 4-Aminobenzoate + Pyruvate (R05553, EC 4.1.3.38). Catalysed by para-aminobenzoate synthetase / 4-amino-4-deoxychorismate lyase: YSS_04680.
- THF-polyglutamate <=> THF-polyglutamate. ATP + THF-polyglutamate(n) + L-Glutamate <=> ADP + Orthophosphate + THF-polyglutamate(n+1) (R04241, EC 6.3.2.17). Catalysed by dihydrofolate synthase / folylpolyglutamate synthase: YSS_05890.

Modules complete in this genome:
- Molybdenum cofactor biosynthesis, GTP => molybdenum cofactor (M00880)
- PreQ1 biosynthesis, GTP => 7-Aminomethyl-7-deazaguanine (M00988)
